Reactions with no subsystem in Lactobacillus sp. HMSC075D02 (part 2 of 2)
Subsystem of Lactobacillus sp. HMSC075D02 (Tjmoutinho/Lactobacillus), a genome-scale metabolic model of Lactobacillus sp. HMSC075D02. It holds 301 reactions and 225 genes.

- CMP-N-acetylneuraminate + GD1a <-> CMP + H+ + GT1b in the cytosol. rxn03185 (EC 2.4.99.8), encoded by 1739469_._3_._peg_._870.
- CMP-N-acetylneuraminate + GM1 <-> CMP + H+ + GD1b in the cytosol. rxn06759 (EC 2.4.99.8), encoded by 1739469_._3_._peg_._870.
- ATP + Nucleoside phosphate <-> ADP + NDP in the cytosol. ATP:nucleoside-phosphate phosphotransferase (EC 2.7.4.4), encoded by 1739469_._3_._peg_._876.
- 24 ATP + 24 D-Alanine + Myristoyllipoteichoic acid (n=24), linked, unsubstituted -> 24 PPi + 24 AMP + 50 H+ + Myristoyllipoteichoic acid (n=24), linked, D-alanine substituted in the cytosol. myristoyl-lipoteichoic acid synthesis (n=24), unlinked, D-alanine substituted, encoded by 1739469_._3_._peg_._1692.
- ATP + 1,2-Diacyl-sn-glycerol ditetradec-7-enoyl <-> ADP + 1,2-ditetradec-7-enoyl-sn-glycerol 3-phosphate in the cytosol. diacylglycerol kinase (n-C14:1) (EC 2.7.1.107), encoded by 1739469_._3_._peg_._1825.
- CTP + 1,2-ditetradec-7-enoyl-sn-glycerol 3-phosphate <-> PPi + H+ + CDP-1,2-ditetradec-7-enoylglycerol in the cytosol. CDP-diacylglycerol synthetase (n-C14:1) (EC 2.7.7.41), encoded by 1739469_._3_._peg_._773.
- H2S2O3 + O-Acetyl-L-serine + trdrd -> Acetate + H+ + Sulfite + L-Cysteine + trdox in the cytosol. O3-acetyl-L-serine:thiosulfate 2-amino-2-carboxyethyltransferase (reducing, L-cysteine-forming) (EC 2.5.1.47, 2.5.1.49), encoded by 1739469_._3_._peg_._1140.
- Citrate <-> Acetate + Oxaloacetate in the cytosol. citrate oxaloacetate-lyase (forming acetate from the pro-S carboxymethyl group of citrate) (EC 4.1.3.6), encoded by 1739469_._3_._peg_._1299 or 1739469_._3_._peg_._1298 or 1739469_._3_._peg_._1300.
- NADH + H+ + Menaquinone 8 -> NAD + Menaquinol 8 in the cytosol. NADH dehydrogenase (menaquinone-8 & 0 protons) (EC 1.6.5.3), encoded by 1739469_._3_._peg_._756.
- NADH + H+ + 2-Demethylmenaquinone 8 -> NAD + 2-Demethylmenaquinol 8 in the cytosol. quinone reductase (EC 1.6.5.2, 1.6.5.3), encoded by 1739469_._3_._peg_._756.
- NAD + (R)-Mandelate <-> NADH + H+ + Benzoylformate in the cytosol. rxn02687 (EC 1.1.1.379, 1.2.1.-), encoded by 1739469_._3_._peg_._1929.
- Malonyl-acyl-carrierprotein- + 4-methyl-pentanoyl-ACP -> CO2 + ACP + 6-methyl-3-oxo-heptanoyl-ACP in the cytosol. 4-methyl-pentanoyl-ACP:malonyl-[acyl-carrier-protein] C-acyltransferase (decarboxylating) (EC 2.3.1.0), encoded by 1739469_._3_._peg_._3135 and 1739469_._3_._peg_._3140.
- ATP + Volemulose <-> ADP + Sedoheptulose 1-phosphate in the cytosol. ATP:sedoheptulose 1-phosphotransferase (EC 2.7.1.3), encoded by 1739469_._3_._peg_._2534.
- NADH + 2 H+ + Riboflavin <-> NAD + Reduced riboflavin in the cytosol. reduced-riboflavin:NAD+ oxidoreductase (EC 1.5.1.30, 1.5.1.41), encoded by 1739469_._3_._peg_._867.
- H+ + ALCTT -> CO2 + ACTN in the cytosol. 2-Acetolactate carboxy-lyase (EC 4.1.1.5), encoded by 1739469_._3_._peg_._1280.
- NAD + TTP <-> NADP + H+ + dTDP in the cytosol. NAD kinase (dTTP) (EC 2.7.1.23), encoded by 1739469_._3_._peg_._2041.
- H2O + gly-pro-L -> Glycine + L-Proline in the cytosol. methionyl aminopeptidase, encoded by 1739469_._3_._peg_._2737 or (1739469_._3_._peg_._2002 or 1739469_._3_._peg_._862).
- ATP + CoA + fa4 -> PPi + AMP + fa4coa in the cytosol. FACOAL150(anteiso) (EC 6.2.1.3), encoded by 1739469_._3_._peg_._1907.
- L-Lactate + Ubiquinone-8 -> Pyruvate + Ubiquinol-8 in the cytosol. lactate oxidation (EC 1.1.2.3), encoded by 1739469_._3_._peg_._1178 or 1739469_._3_._peg_._1481 or 1739469_._3_._peg_._2241 or 1739469_._3_._peg_._2846.
- TPP + ALCTT <-> Pyruvate + 2-Hydroxyethyl-ThPP in the cytosol. 2-Acetolactate pyruvate-lyase (carboxylating) (EC 2.2.1.6), encoded by 1739469_._3_._peg_._1281.
- Malonyl-acyl-carrierprotein- + 6-methyl-heptanoyl-ACP -> CO2 + ACP + 8-methyl-3-oxo-nonanoyl-ACP in the cytosol. 6-methyl-heptanoyl-ACP:malonyl-[acyl-carrier-protein] C-acyltransferase (decarboxylating) (EC 2.3.1.0), encoded by 1739469_._3_._peg_._3135 and 1739469_._3_._peg_._3140.
- Citramalyl-CoA <-> H2O + Itaconyl-CoA in the cytosol. Citramalyl-CoA hydro-lyase (EC 4.2.1.56), encoded by 1739469_._3_._peg_._484.
- ATP + 1,2-Diisopentadecanoyl-sn-glycerol <-> ADP + 1,2-diisopentadecanoyl-sn-glycerol 3-phosphate in the cytosol. isopentadecanoyl-Diacylglycerol kinase (EC 2.7.1.107), encoded by 1739469_._3_._peg_._1825.
- CTP + 1,2-diisopentadecanoyl-sn-glycerol 3-phosphate <-> PPi + H+ + CDP-1,2-diisopentadecanoylglycerol in the cytosol. isopentadecanoyl-phosphatidate cytidylyltransferase (EC 2.7.7.41), encoded by 1739469_._3_._peg_._773.
- H2O + H+ + Biuret <-> CO2 + NH3 + Urea in the cytosol. Biuret amidohydrolase (EC 3.5.1.84), encoded by 1739469_._3_._peg_._1488.
- D-Ribose <-> D-Ribulose in the cytosol. D-ribose aldose-ketose-isomerase (EC 5.3.1.20), encoded by 1739469_._3_._peg_._987.
- ATP + 1,2-Diacyl-sn-glycerol dioctadec-11-enoyl <-> ADP + 1,2-dioctadec-11-enoyl-sn-glycerol 3-phosphate in the cytosol. diacylglycerol kinase (n-C18:1) (EC 2.7.1.107), encoded by 1739469_._3_._peg_._1825.
- CTP + 1,2-dioctadec-11-enoyl-sn-glycerol 3-phosphate <-> PPi + H+ + CDP-1,2-dioctadec-11-enoylglycerol in the cytosol. CDP-diacylglycerol synthetase (n-C18:1) (EC 2.7.7.41), encoded by 1739469_._3_._peg_._773.
- ATP + 1,2-Diacyl-sn-glycerol dihexadecanoyl <-> ADP + 1,2-dihexadecanoyl-sn-glycerol 3-phosphate in the cytosol. diacylglycerol kinase (n-C16:0) (EC 2.7.1.107), encoded by 1739469_._3_._peg_._1825.
- CTP + 1,2-dihexadecanoyl-sn-glycerol 3-phosphate <-> PPi + H+ + CDP-1,2-dihexadecanoylglycerol in the cytosol. CDP-diacylglycerol synthetase (n-C16:0) (EC 2.7.7.41), encoded by 1739469_._3_._peg_._773.
- 24 ATP + 24 D-Alanine + Isopentadecanoyllipoteichoic acid (n=24), linked, unsubstituted -> 24 PPi + 24 AMP + 48 H+ + Isopentadecanoyllipoteichoic acid (n=24), linked, D-alanine substituted in the cytosol. isopentadecanoyl-lipoteichoic acid synthesis (n=24), unlinked, D-alanine substituted, encoded by 1739469_._3_._peg_._1692.
- ATP + NH3 + Undecaprenyl-diphospho-N-acetylmuramoyl-(N-acetylglucosamine)-L-alanyl-D-glutamyl-L-lysyl-D-alanyl-D-alanine -> ADP + Phosphate + H+ + Undecaprenyl-diphospho-N-acetylmuramoyl-(N-acetylglucosamine)-L-alanyl-D-glutaminyl-L-lysyl-D-alanyl-D-alanine in the cytosol. Undecaprenyl-diphospho-N-acetylmuramoyl-(N-acetylglucosamine)- (EC 6.3.1.2), encoded by 1739469_._3_._peg_._853.
- H+ + dATP + GMP <-> GDP + dADP in the cytosol. guanylate kinase (GMP:dATP), encoded by 1739469_._3_._peg_._876.
- NAD + 5beta-Cholestane-3alpha,7alpha,26-triol <-> NADH + H+ + 3alpha,7alpha-Dihydroxy-5beta-cholestan-26-al in the cytosol. rxn03282 (EC 1.1.1.1), encoded by 1739469_._3_._peg_._1263 or 1739469_._3_._peg_._92.
- H2O + Brachiose -> 2 D-Glucose in the cytosol. Isomaltose 6-alpha-D-glucanohydrolase (EC 3.2.1.10), encoded by 1739469_._3_._peg_._187 or 1739469_._3_._peg_._95.
- -> RNA transcription in the cytosol. RNA transcription, encoded by 1739469_._3_._peg_._1814 and 1739469_._3_._peg_._2143 and 1739469_._3_._peg_._2144 and 1739469_._3_._peg_._2183 and 1739469_._3_._peg_._2974 and 1739469_._3_._peg_._624 and 1739469_._3_._peg_._625 and 1739469_._3_._peg_._778 and 1739469_._3_._peg_._899.
- H2O + N-Methylhexanamide <-> Methanamine + Hexanoate in the cytosol. N-Methylhexanamide amidohydrolase (EC 3.5.1.39), encoded by 1739469_._3_._peg_._1015.
- ATP + Protein tyrosine <-> ADP + Protein tyrosine phosphate in the cytosol. ATP:[protein]-L-tyrosine O-phosphotransferase (receptor-type) (EC 2.7.10.1, 2.7.10.2, 2.7.12.1), encoded by 1739469_._3_._peg_._1376.
- alpha-D-Hexose 1-phosphate <-> alpha-D-Hexose 6-phosphate in the cytosol. alpha-D-Hexose 1-phosphate 1,6-phosphomutase (EC 5.4.2.2), encoded by 1739469_._3_._peg_._2913.
- 24 ATP + 24 D-Alanine + Isotetradecanoyllipoteichoic acid (n=24), linked, unsubstituted -> 24 PPi + 24 AMP + 48 H+ + Isotetradecanoyllipoteichoic acid (n=24), linked, D-alanine substituted in the cytosol. isotetradecanoyl-lipoteichoic acid synthesis (n=24), unlinked, D-alanine substituted, encoded by 1739469_._3_._peg_._1692.
- H2O + Ala-Leu -> L-Alanine + L-Leucine in the cytosol. aminopeptidase (EC 3.4.13.18), encoded by 1739469_._3_._peg_._2737 or (1739469_._3_._peg_._2002 or 1739469_._3_._peg_._862).
- NAD + Secondary alcohol <-> NADH + H+ + Ketone in the cytosol. Secondary_alcohol:NAD+ oxidoreductase (EC 1.1.1.1), encoded by 1739469_._3_._peg_._1263 or 1739469_._3_._peg_._92.
- 24 UDP-glucose + Myristoyllipoteichoic acid (n=24), linked, unsubstituted <-> 24 UDP + Myristoyllipoteichoic acid (n=24), linked, glucose substituted in the cytosol. myristoyl-lipoteichoic acid synthesis (n=24), linked, glucose substituted (EC 2.4.1.52), encoded by 1739469_._3_._peg_._1998 or 1739469_._3_._peg_._1999 or 1739469_._3_._peg_._518 or 1739469_._3_._peg_._519.
- ATP + CoA + fa12 -> PPi + AMP + fa12coa in the cytosol. FACOAL170(anteiso) (EC 6.2.1.3), encoded by 1739469_._3_._peg_._1907.
- -> Protein biosynthesis in the cytosol. Protein biosynthesis, encoded by (1739469_._3_._peg_._1288 or 1739469_._3_._peg_._54) and (1739469_._3_._peg_._1888 or 1739469_._3_._peg_._2048) and 1739469_._3_._peg_._1273 and 1739469_._3_._peg_._1438 and 1739469_._3_._peg_._1466 and 1739469_._3_._peg_._1467 and 1739469_._3_._peg_._1515 and 1739469_._3_._peg_._1545 and 1739469_._3_._peg_._1554 and 1739469_._3_._peg_._1672 and 1739469_._3_._peg_._1678 and 1739469_._3_._peg_._1793 and 1739469_._3_._peg_._1816 and 1739469_._3_._peg_._1817 and 1739469_._3_._peg_._1829 and 1739469_._3_._peg_._1834 and 1739469_._3_._peg_._1835 and 1739469_._3_._peg_._1937 and 1739469_._3_._peg_._2023 and 1739469_._3_._peg_._2147 and 1739469_._3_._peg_._2148 and 1739469_._3_._peg_._2157 and 1739469_._3_._peg_._2158 and 1739469_._3_._peg_._2159 and 1739469_._3_._peg_._2160 and 1739469_._3_._peg_._2161 and 1739469_._3_._peg_._2162 and 1739469_._3_._peg_._2163 and 1739469_._3_._peg_._2164 and 1739469_._3_._peg_._2165 and 1739469_._3_._peg_._2166 and 1739469_._3_._peg_._2167 and 1739469_._3_._peg_._2168 and 1739469_._3_._peg_._2169 and 1739469_._3_._peg_._2170 and 1739469_._3_._peg_._2171 and 1739469_._3_._peg_._2172 and 1739469_._3_._peg_._2173 and 1739469_._3_._peg_._2174 and 1739469_._3_._peg_._2175 and 1739469_._3_._peg_._2176 and 1739469_._3_._peg_._2180 and 1739469_._3_._peg_._2181 and 1739469_._3_._peg_._2182 and 1739469_._3_._peg_._2184 and 1739469_._3_._peg_._2197 and 1739469_._3_._peg_._2198 and 1739469_._3_._peg_._2235 and 1739469_._3_._peg_._2259 and 1739469_._3_._peg_._2484 and 1739469_._3_._peg_._2639 and 1739469_._3_._peg_._2757 and 1739469_._3_._peg_._2761 and 1739469_._3_._peg_._2772 and 1739469_._3_._peg_._2781 and 1739469_._3_._peg_._2783 and 1739469_._3_._peg_._2854 and 1739469_._3_._peg_._2860 and 1739469_._3_._peg_._2971 and 1739469_._3_._peg_._315 and 1739469_._3_._peg_._532 and 1739469_._3_._peg_._538 and 1739469_._3_._peg_._68 and 1739469_._3_._peg_._706 and 1739469_._3_._peg_._707 and 1739469_._3_._peg_._708 and 1739469_._3_._peg_._745 and 1739469_._3_._peg_._804 and 1739469_._3_._peg_._805 and 1739469_._3_._peg_._833 and 1739469_._3_._peg_._834 and 1739469_._3_._peg_._859 and 1739469_._3_._peg_._861 and 1739469_._3_._peg_._880 and 1739469_._3_._peg_._887.
- NAD + D-mannitol-1-phosphate <-> NADH + H+ + D-fructose-6-phosphate in the cytosol. D-Mannitol-1-phosphate:NAD+ 5-oxidoreductase (EC 1.1.1.17), encoded by 1739469_._3_._peg_._3009 or 1739469_._3_._peg_._3009.
- ITP + D-fructose-6-phosphate <-> H+ + IDP + D-fructose-1,6-bisphosphate in the cytosol. ITP:D-fructose-6-phosphate 1-phosphotransferase (EC 2.7.1.11), encoded by 1739469_._3_._peg_._3068.
- UTP + D-fructose-6-phosphate <-> UDP + H+ + D-fructose-1,6-bisphosphate in the cytosol. UTP:D-fructose-6-phosphate 1-phosphotransferase (EC 2.7.1.11), encoded by 1739469_._3_._peg_._3068.
- ADP + D-fructose-6-phosphate <-> AMP + 2 H+ + D-fructose-1,6-bisphosphate in the cytosol. ADP:D-fructose-6-phosphate 1-phosphotransferase (EC 2.7.1.146), encoded by 1739469_._3_._peg_._49.
- CTP + D-fructose-6-phosphate <-> H+ + CDP + D-fructose-1,6-bisphosphate in the cytosol. CTP:D-fructose-6-phosphate 1-phosphotransferase (EC 2.7.1.11), encoded by 1739469_._3_._peg_._3068.
- D-mannose-6-phosphate <-> D-fructose-6-phosphate in the cytosol. D-mannose-6-phosphate aldose-ketose-isomerase (EC 5.3.1.8), encoded by 1739469_._3_._peg_._1980.
- D-glucose-6-phosphate <-> D-fructose-6-phosphate in the cytosol. D-glucose-6-phosphate aldose-ketose-isomerase (EC 5.3.1.9), encoded by 1739469_._3_._peg_._2387 or 1739469_._3_._peg_._2705.
- Malonyl-acyl-carrierprotein- + 12-methyl-tridecanoyl-ACP -> CO2 + ACP + 14-methyl-3-oxo-pentadecanoyl-ACP in the cytosol. 12-methyl-tridecanoyl-ACP:malonyl-[acyl-carrier-protein] C-acyltransferase (decarboxylating) (EC 2.3.1.0), encoded by 1739469_._3_._peg_._3135 and 1739469_._3_._peg_._3140.
- ATP + 1,2-Diisohexadecanoyl-sn-glycerol <-> ADP + 1,2-diisohexadecanoyl-sn-glycerol 3-phosphate in the cytosol. isohexadecanoyl-Diacylglycerol kinase (EC 2.7.1.107), encoded by 1739469_._3_._peg_._1825.
- CTP + 1,2-diisohexadecanoyl-sn-glycerol 3-phosphate <-> PPi + H+ + CDP-1,2-diisohexadecanoylglycerol in the cytosol. isohexadecanoyl-phosphatidate cytidylyltransferase (EC 2.7.7.41), encoded by 1739469_._3_._peg_._773.
- 24 ATP + 24 D-Alanine + Palmitoyllipoteichoic acid (n=24), linked, unsubstituted -> 24 PPi + 24 AMP + 48 H+ + Palmitoyllipoteichoic acid (n=24), linked, D-alanine substituted in the cytosol. palmitoyl-lipoteichoic acid synthesis (n=24), unlinked, D-alanine substituted, encoded by 1739469_._3_._peg_._1692.
- 24 ATP + 24 D-Alanine + Isohexadecanoyllipoteichoic acid (n=24), linked, unsubstituted -> 24 PPi + 24 AMP + 48 H+ + Isohexadecanoyllipoteichoic acid (n=24), linked, D-alanine substituted in the cytosol. isohexadecanoyl-lipoteichoic acid synthesis (n=24), unlinked, D-alanine substituted, encoded by 1739469_._3_._peg_._1692.
- H2O + H+ + Sepiapterin <-> NH3 + Xanthopterin-B2 in the cytosol. Sepiapterin aminohydrolase (EC 3.5.4.24), encoded by 1739469_._3_._peg_._1004.
- ATP + CoA + hexadecenoate -> PPi + AMP + Hexadecenoyl-CoA in the cytosol. fatty-acid--CoA ligase (hexadecenoate), peroxisomal, encoded by 1739469_._3_._peg_._1907.
- 5 H2O + Dextrin -> 6 D-Glucose in the cytosol. Maltodextrin glucosidase (dextrin), encoded by 1739469_._3_._peg_._187 or 1739469_._3_._peg_._95.
- 24 UDP-glucose + Anteisopentadecanoyllipoteichoic acid (n=24), linked, unsubstituted <-> 24 UDP + Anteisopentadecanoyllipoteichoic acid (n=24), linked, glucose substituted in the cytosol. anteisopentadecanoyl-lipoteichoic acid synthesis (n=24), linked, glucose substituted (EC 2.4.1.52), encoded by 1739469_._3_._peg_._1998 or 1739469_._3_._peg_._1999 or 1739469_._3_._peg_._518 or 1739469_._3_._peg_._519.
- UDP-glucosamine <-> UDP-galactosamine in the cytosol. UDPglucosamine 4-epimerase (EC 5.1.3.16), encoded by 1739469_._3_._peg_._1765 or 1739469_._3_._peg_._2497.
- H2O + Arbutin-6P <-> D-glucose-6-phosphate + Quinol in the cytosol. Arbutin 6-phosphate glucohydrolase (EC 3.2.1.86), encoded by 1739469_._3_._peg_._110 or 1739469_._3_._peg_._1586 or 1739469_._3_._peg_._1587 or 1739469_._3_._peg_._211 or 1739469_._3_._peg_._2728 or 1739469_._3_._peg_._476.
- H2O + Salicin-6P -> D-glucose-6-phosphate + Saligenin in the cytosol. 6-phospho-beta-glucosidase, encoded by 1739469_._3_._peg_._110 or 1739469_._3_._peg_._1586 or 1739469_._3_._peg_._1587 or 1739469_._3_._peg_._211 or 1739469_._3_._peg_._2728 or 1739469_._3_._peg_._476.
- ATP + Phycite <-> ADP + D-Erythritol 4-phosphate in the cytosol. ATP:erythritol 4-phosphotransferase (EC 2.7.1.27), encoded by 1739469_._3_._peg_._1210 or 1739469_._3_._peg_._2303.
- hexadecanoyl-acp + Malonyl-acyl-carrierprotein- -> CO2 + ACP + 3-Oxooctodecanoyl-ACP in the cytosol. 3-Oxooctodecanoyl-ACP:malonyl-[acyl-carrier-protein] C-acyltransferase (decarboxylating) (EC 2.3.1.0), encoded by 1739469_._3_._peg_._3135 and 1739469_._3_._peg_._3140.
- H2O + 5-Hydroxyisourate -> CO2 + H+ + (R)-Allantoin in the cytosol. rxn04132, no gene assigned.
- L-Lactate + Menaquinone 8 -> Pyruvate + Menaquinol 8 in the cytosol. L-Lactate dehydrogenase (menaquinone) (EC 1.1.2.3), encoded by 1739469_._3_._peg_._1178 or 1739469_._3_._peg_._1481 or 1739469_._3_._peg_._2241 or 1739469_._3_._peg_._2846.
- ATP + Viomycin <-> ADP + H+ + O-Phosphoviomycin in the cytosol. ATP:viomycin O-phosphotransferase (EC 2.7.1.103), encoded by 1739469_._3_._peg_._1825.
- ATP + 1,2-Dianteisopentadecanoyl-sn-glycerol <-> ADP + 1,2-dianteisopentadecanoyl-sn-glycerol 3-phosphate in the cytosol. anteisopentadecanoyl-Diacylglycerol kinase (EC 2.7.1.107), encoded by 1739469_._3_._peg_._1825.
- CTP + 1,2-dianteisopentadecanoyl-sn-glycerol 3-phosphate <-> PPi + H+ + CDP-1,2-dianteisopentadecanoylglycerol in the cytosol. anteisopentadecanoyl-phosphatidate cytidylyltransferase (EC 2.7.7.41), encoded by 1739469_._3_._peg_._773.
- 24 ATP + 24 D-Alanine + Anteisopentadecanoyllipoteichoic acid (n=24), linked, unsubstituted -> 24 PPi + 24 AMP + 47 H+ + Anteisopentadecanoyllipoteichoic acid (n=24), linked, D-alanine substituted in the cytosol. anteisopentadecanoyl-lipoteichoic acid synthesis (n=24), unlinked, D-alanine substituted, encoded by 1739469_._3_._peg_._1692.
- ATP + Protein histidine <-> ADP + H+ + Protein N-pros-phosphohistidine in the cytosol. ATP:protein-L-histidine N(pi)-phosphotransferase (EC 2.7.13.1), encoded by 1739469_._3_._peg_._1578 or 1739469_._3_._peg_._961.
- L-Serine + Selenohomocysteine <-> H2O + Selenocystathionine in the cytosol. L-Serine hydro-lyase (adding homocysteine) (EC 4.2.1.22), encoded by 1739469_._3_._peg_._3.
- ATP + CoA + fa1 -> PPi + AMP + fa1coa in the cytosol. FACOAL140(ISO) (EC 6.2.1.3), encoded by 1739469_._3_._peg_._1907.
- 24 UDP-glucose + Isotetradecanoyllipoteichoic acid (n=24), linked, unsubstituted <-> 24 UDP + Isotetradecanoyllipoteichoic acid (n=24), linked, glucose substituted in the cytosol. isotetradecanoyl-lipoteichoic acid synthesis (n=24), linked, glucose substituted (EC 2.4.1.52), encoded by 1739469_._3_._peg_._1998 or 1739469_._3_._peg_._1999 or 1739469_._3_._peg_._518 or 1739469_._3_._peg_._519.
- CMP-N-acetylneuraminate + GM2 <-> CMP + H+ + GD2 in the cytosol. rxn06750 (EC 2.4.99.8), encoded by 1739469_._3_._peg_._870.
- Isopentenyldiphosphate + pendp -> PPi + H+ + all-trans-Hexaprenyl diphosphate in the cytosol. PPTT (EC 2.5.1.-, 2.5.1.33), encoded by (1739469_._3_._peg_._1577 or 1739469_._3_._peg_._2131) or 1739469_._3_._peg_._2130.
- Isopentenyldiphosphate + all-trans-Hexaprenyl diphosphate -> PPi + H+ + all-trans-Heptaprenyl diphosphate in the cytosol. trans-hexaprenyltranstransferase (EC 2.5.1.-, 2.5.1.30), encoded by (1739469_._3_._peg_._1577 or 1739469_._3_._peg_._2131) and 1739469_._3_._peg_._2130.
- Isopentenyldiphosphate + all-trans-Heptaprenyl diphosphate -> PPi + H+ + Farnesylfarnesylgeraniol in the cytosol. rxn12008 (EC 2.5.1.-), no gene assigned.
- Protein serine <-> [Protein]-D-serine in the cytosol. [Protein]-L-serine epimerase (EC 5.1.1.16), encoded by 1739469_._3_._peg_._1694.
- ATP + CoA + fa11 -> PPi + AMP + fa11coa in the cytosol. FACOAL170(ISO) (EC 6.2.1.3), encoded by 1739469_._3_._peg_._1907.
- CMP-N-acetylneuraminate + alpha-N-Acetylneuraminyl-2,3-beta-D-galactosyl-R <-> CMP + H+ + alpha-N-Acetylneuraminyl-2,8-alpha-N-acetylneuraminyl-2,3-beta-D- galactosyl-R in the cytosol. CMP-N-acetylneuraminate:alpha-N-acetylneuraminyl-2,3-beta-D-galactoside alpha-2,8-N-acetylneuraminyltransferase (EC 2.4.99.8), encoded by 1739469_._3_._peg_._870.
- H2O + S-Methyl-3-phospho-1-thio-D-glycerate <-> Phosphate + H+ + S-Methyl-1-thio-D-glycerate in the cytosol. S-Methyl-3-phospho-1-thio-D-glycerate phosphohydrolase (EC 3.1.3.14), encoded by 1739469_._3_._peg_._2063.
- 24 UDP-glucose + Isohexadecanoyllipoteichoic acid (n=24), linked, unsubstituted <-> 24 UDP + Isohexadecanoyllipoteichoic acid (n=24), linked, glucose substituted in the cytosol. isohexadecanoyl-lipoteichoic acid synthesis (n=24), linked, glucose substituted (EC 2.4.1.52), encoded by 1739469_._3_._peg_._1998 or 1739469_._3_._peg_._1999 or 1739469_._3_._peg_._518 or 1739469_._3_._peg_._519.
- 3-Lysolecithin <-> 2-Lysolecithin in the cytosol. Lysolecithin 2,3-acylmutase (EC 5.4.1.1), encoded by 1739469_._3_._peg_._2887 or 1739469_._3_._peg_._2947.
- ATP + CoA + fa3 -> PPi + AMP + fa3coa in the cytosol. FACOAL150(ISO) (EC 6.2.1.3), encoded by 1739469_._3_._peg_._1907.
- NADP + CoA + GSH <-> NADPH + CoA-glutathione in the cytosol. CoA,glutathione:NADP+ oxidoreductase (disulfide-forming) (EC 1.8.1.10), encoded by 1739469_._3_._peg_._123.
- NAD + Dihydrolipoamide <-> NADH + H+ + Lipoamide in the cytosol. Dihydrolipoamide:NAD+ oxidoreductase (EC 1.8.1.4), encoded by 1739469_._3_._peg_._1482 or 1739469_._3_._peg_._456.
- 2-Oxoglutarate + H+ + Lipoamide <-> CO2 + S-Succinyldihydrolipoamide in the cytosol. 2-oxoglutarate:[dihydrolipoyllysine-residue succinyltransferase]-lipoyllysine 2-oxidoreductase (decarboxylating, acceptor-succinylating) (EC 1.2.4.2), encoded by 1739469_._3_._peg_._286.
- ATP + 1,2-Diacyl-sn-glycerol didodecanoyl <-> ADP + 1,2-didodecanoyl-sn-glycerol 3-phosphate in the cytosol. diacylglycerol kinase (n-C12:0) (EC 2.7.1.107), encoded by 1739469_._3_._peg_._1825.
- CTP + 1,2-didodecanoyl-sn-glycerol 3-phosphate <-> PPi + H+ + CDP-1,2-didodecanoylglycerol in the cytosol. CDP-diacylglycerol synthetase (n-C12:0) (EC 2.7.7.41), encoded by 1739469_._3_._peg_._773.
- H2O + cellobiose 6-phoshate -> D-Glucose + D-glucose-6-phosphate in the cytosol. 6-phospho-beta-D-glucosyl-(1->4)-D-glucose 6-phosphoglucohydrolase (EC 3.2.1.86), encoded by (1739469_._3_._peg_._110 or 1739469_._3_._peg_._1586 or 1739469_._3_._peg_._1587 or 1739469_._3_._peg_._211 or 1739469_._3_._peg_._2728 or 1739469_._3_._peg_._476) or (1739469_._3_._peg_._110 or 1739469_._3_._peg_._1586 or 1739469_._3_._peg_._1587 or 1739469_._3_._peg_._211 or 1739469_._3_._peg_._2728 or 1739469_._3_._peg_._476).
- ATP + NH3 + Undecaprenyl-diphospho-N-acetylmuramoyl--N-acetylglucosamine-L-ala-D-glu-meso-2-6-diaminopimeloyl-D-ala-D-ala -> ADP + Phosphate + H+ + Undecaprenyl-diphospho-N-acetylmuramoyl-(N-acetylglucosamine)-L-alanyl-D-glutaminyl-meso-2,6-diaminopimeloyl-D-alanyl-D-alanine in the cytosol. Undecaprenyl-diphospho-N-acetylmuramoyl-(N-acetylglucosamine)- (EC 6.3.1.2), encoded by 1739469_._3_._peg_._853.
- H2O + DKDI -> H+ + DKH in the cytosol. rxn03931 (EC 3.7.1.-), encoded by 1739469_._3_._peg_._922.
- ATP + DKH <-> ADP + H+ + DKHP in the cytosol. ATP:5-dehydro-2-deoxy-D-gluconate 6-phosphotransferase, encoded by 1739469_._3_._peg_._920 and 1739469_._3_._peg_._921.
- AMP + Triphosphate <-> ADP + PPi in the cytosol. adenylate kinase (Inorganic triphosphate), encoded by 1739469_._3_._peg_._2178.
- H2O + 5-Hydroxyisourate -> CO2 + H+ + Allantoin in the cytosol. rxn04133, no gene assigned.
- DOC <-> 20-Hydroxy-3-oxopregn-4-en-21-al in the cytosol. 11-Deoxycorticosterone ketol-isomerase (EC 5.3.1.21), encoded by 1739469_._3_._peg_._85.
- H2O + Acetamide -> NH3 + Acetate in the cytosol. Acetamide amidohydrolase (EC 3.5.1.4), encoded by 1739469_._3_._peg_._2991.
- Malonyl-acyl-carrierprotein- + 8-methyl-nonanoyl-ACP -> CO2 + ACP + 10-methyl-3-oxo-undecanoyl-ACP in the cytosol. 8-methyl-nonanoyl-ACP:malonyl-[acyl-carrier-protein] C-acyltransferase (decarboxylating) (EC 2.3.1.0), encoded by 1739469_._3_._peg_._3135 and 1739469_._3_._peg_._3140.
- H2O2 + trdrd -> 2 H2O + trdox in the cytosol. hydrogen peroxide reductase (thioredoxin) (EC 1.11.1.-), encoded by Thioredoxin or Thioredoxin.
- ATP + 1,2-Diisotetradecanoyl-sn-glycerol <-> ADP + 1,2-diisotetradecanoyl-sn-glycerol 3-phosphate in the cytosol. isotetradecanoyl-Diacylglycerol kinase (EC 2.7.1.107), encoded by 1739469_._3_._peg_._1825.
- CTP + 1,2-diisotetradecanoyl-sn-glycerol 3-phosphate <-> PPi + H+ + CDP-1,2-diisotetradecanoylglycerol in the cytosol. isotetradecanoyl-phosphatidate cytidylyltransferase (EC 2.7.7.41), encoded by 1739469_._3_._peg_._773.
- S-Alkyl-L-cysteine S-oxide <-> Dehydroalanine + Alkyl sulfenate in the cytosol. S-Alkyl-L-cysteine S-oxide alkyl-sulfenate-lyase (EC 4.4.1.4), encoded by 1739469_._3_._peg_._2031.
- ATP + CoA + octadecenoate -> PPi + AMP + Octadecenoyl-CoA in the cytosol. fatty-acid--CoA ligase (octadecenoate), encoded by 1739469_._3_._peg_._1907.
- ATP + 1,2-Diacyl-sn-glycerol ditetradecanoyl <-> ADP + 1,2-ditetradecanoyl-sn-glycerol 3-phosphate in the cytosol. diacylglycerol kinase (n-C14:0) (EC 2.7.1.107), encoded by 1739469_._3_._peg_._1825.
- CTP + 1,2-ditetradecanoyl-sn-glycerol 3-phosphate <-> PPi + H+ + CDP-1,2-ditetradecanoylglycerol in the cytosol. CDP-diacylglycerol synthetase (n-C14:0) (EC 2.7.7.41), encoded by 1739469_._3_._peg_._773.
- 2-Dehydropantoate <-> Formaldehyde + 3-Methyl-2-oxobutanoate in the cytosol. 2-dehydropantoate formaldehyde-lyase (3-methyl-2-oxobutanoate-forming) (EC 2.1.2.11, 4.1.2.12), encoded by 1739469_._3_._peg_._2619.
- NAD + Formaldehyde + Mycothiol <-> NADH + H+ + S-Formylmycothiol in the cytosol. formaldehyde:NAD+ oxidoreductase (mycothiol-formylating) (EC 1.2.1.-, 1.2.1.66), encoded by 1739469_._3_._peg_._1929.
- Malonyl-acyl-carrierprotein- + 10-methyl-undecanoyl-ACP -> CO2 + ACP + 12-methyl-3-oxo-tridecanoyl-ACP in the cytosol. 10-methyl-undecanoyl-ACP:malonyl-[acyl-carrier-protein] C-acyltransferase (decarboxylating) (EC 2.3.1.0), encoded by 1739469_._3_._peg_._3135 and 1739469_._3_._peg_._3140.
- ATP + 1,2-Diacyl-sn-glycerol dihexadec-9-enoyl <-> ADP + 1,2-dihexadec-9-enoyl-sn-glycerol 3-phosphate in the cytosol. diacylglycerol kinase (n-C16:1) (EC 2.7.1.107), encoded by 1739469_._3_._peg_._1825.
- CTP + 1,2-dihexadec-9-enoyl-sn-glycerol 3-phosphate <-> PPi + H+ + CDP-1,2-dihexadec-9-enoylglycerol in the cytosol. CDP-diacylglycerol synthetase (n-C16:1) (EC 2.7.7.41), encoded by 1739469_._3_._peg_._773.
- UDP-glucose + 1,2-Dianteisoheptadecanoyl-sn-glycerol -> UDP + Monoglucosyl-1,2 dianteisoheptadecanoylglycerol in the cytosol. anteisoheptadecanoyl-UDP-glucosyltransferase (monoglucosyl), no gene assigned.
- UDP-glucose + Monoglucosyl-1,2 dianteisoheptadecanoylglycerol -> UDP + Diglucosyl-1,2 dianteisoheptadecanoylglycerol in the cytosol. anteisoheptadecanoyl-UDP-glucosyltransferase (diglucosyl), no gene assigned.
- 24 CDPglycerol + Diglucosyl-1,2 dianteisoheptadecanoylglycerol -> 24 CMP + 24 H+ + Anteisoheptadecanoyllipoteichoic acid (n=24), linked, unsubstituted in the cytosol. anteisoheptadecanoyl-lipoteichoic acid synthesis (n=24), linked, unsubstituted (EC 2.7.8.12), no gene assigned.
- 24 UDP-glucose + Anteisoheptadecanoyllipoteichoic acid (n=24), linked, unsubstituted <-> 24 UDP + Anteisoheptadecanoyllipoteichoic acid (n=24), linked, glucose substituted in the cytosol. anteisoheptadecanoyl-lipoteichoic acid synthesis (n=24), linked, glucose substituted (EC 2.4.1.52), encoded by 1739469_._3_._peg_._1998 or 1739469_._3_._peg_._1999 or 1739469_._3_._peg_._518 or 1739469_._3_._peg_._519.
- 24 ATP + 24 D-Alanine + Anteisoheptadecanoyllipoteichoic acid (n=24), linked, unsubstituted -> 24 PPi + 24 AMP + 48 H+ + Anteisoheptadecanoyllipoteichoic acid (n=24), linked, D-alanine substituted in the cytosol. anteisoheptadecanoyl-lipoteichoic acid synthesis (n=24), unlinked, D-alanine substituted, encoded by 1739469_._3_._peg_._1692.
- 24 UDP-N-acetylglucosamine + Anteisoheptadecanoyllipoteichoic acid (n=24), linked, unsubstituted -> 24 UDP + Anteisoheptadecanoyllipoteichoic acid (n=24), linked, N-acetyl-D-glucosamine in the cytosol. anteisoheptadecanoyl-lipoteichoic acid synthesis (n=24), linked, N-acetylglucosamine substituted (EC 2.7.8.-), no gene assigned.
- H2O + Adenosine 3-5-bisphosphate -> Phosphate + AMP in the cytosol. Adenosine 3',5'-bisphosphate 3'-phosphohydrolase (EC 3.1.3.7), no gene assigned.
- UDP-glucose + 1,2-Diacyl-sn-glycerol dioctadecanoyl -> UDP + Monoglucosyl-1,2 distearoylglycerol in the cytosol. stearoyl-UDP-glucosyltransferase (monoglucosyl), no gene assigned.
- UDP-glucose + Monoglucosyl-1,2 distearoylglycerol -> UDP + Diglucosyl-1,2 distearoylglycerol in the cytosol. stearoyl-UDP-glucosyltransferase (diglucosyl), no gene assigned.
- 24 CDPglycerol + Diglucosyl-1,2 distearoylglycerol -> 24 CMP + 24 H+ + Stearoyllipoteichoic acid (n=24), linked, unsubstituted in the cytosol. stearoyl-lipoteichoic acid synthesis (n=24), linked, unsubstituted (EC 2.7.8.12), no gene assigned.
- 24 UDP-glucose + Stearoyllipoteichoic acid (n=24), linked, unsubstituted <-> 24 UDP + Stearoyllipoteichoic acid (n=24), linked, glucose substituted in the cytosol. stearoyl-lipoteichoic acid synthesis (n=24), linked, glucose substituted (EC 2.4.1.52), encoded by 1739469_._3_._peg_._1998 or 1739469_._3_._peg_._1999 or 1739469_._3_._peg_._518 or 1739469_._3_._peg_._519.
- 24 ATP + 24 D-Alanine + Stearoyllipoteichoic acid (n=24), linked, unsubstituted -> 24 PPi + 24 AMP + 48 H+ + Stearoyllipoteichoic acid (n=24), linked, D-alanine substituted in the cytosol. stearoyl-lipoteichoic acid synthesis (n=24), unlinked, D-alanine substituted, encoded by 1739469_._3_._peg_._1692.
- 24 UDP-N-acetylglucosamine + Stearoyllipoteichoic acid (n=24), linked, unsubstituted -> 24 UDP + Stearoyllipoteichoic acid (n=24), linked, N-acetyl-D-glucosamine in the cytosol. stearoyl-lipoteichoic acid synthesis (n=24), linked, N-acetylglucosamine substituted (EC 2.7.8.-), no gene assigned.
- 45 CDPglycerol + N-Acetyl-beta-D-mannosaminyl-1,4-N-acetyl-D- glucosaminyldiphosphoundecaprenol -> 45 CMP + 45 H+ + Prenol-45n teichoic acid in the cytosol. CDP-glycerol:poly(glycerophosphate) glycerophosphotransferase (EC 2.7.8.12), no gene assigned.
- 45 UDP-glucose + Prenol-45n teichoic acid <-> 45 UDP + Prenol-45n teichoic acid-glucose substituted in the cytosol. Poly(glycerol-phosphate) alpha-glucosyltransferase (EC 2.4.1.52), encoded by 1739469_._3_._peg_._1998 or 1739469_._3_._peg_._1999 or 1739469_._3_._peg_._518 or 1739469_._3_._peg_._519.
- 45 ATP + 45 D-Alanine + Prenol-45n teichoic acid -> 45 PPi + 45 AMP + 90 H+ + Prenol-45n teichoic acid-alanine substituted in the cytosol. D-alanine-poly(phosphoribitol) ligase (EC 6.1.1.13), encoded by 1739469_._3_._peg_._1689 and 1739469_._3_._peg_._1690 and 1739469_._3_._peg_._1692.
- O2 + 2 2-Octaprenylphenol -> 2 2-Octaprenyl-6-hydroxyphenol in the cytosol. 2-octaprenylphenol hydroxylase, no gene assigned.
- H2O + 30 UDP-glucose + 30 UDP-N-acetyl-D-galactosamine -> 30 UDP + 30 H+ + 30 UMP + tcam in the cytosol. TECA4S, no gene assigned.
- H+ + ocdca + Glycerophosphoglycerol -> H2O + 1-Acyl-sn-glycero-3-phosphoglycerol octadecanoyl in the cytosol. Lysophospholipase L1 (2-acylglycerophosphoglycerol, n-C18:0) (periplasm) (EC 3.1.1.5), no gene assigned.
- H+ + ocdca + 1-Acyl-sn-glycero-3-phosphoglycerol octadecanoyl -> H2O + Phosphatidylglycerol dioctadecanoyl in the cytosol. Phospholipase A2 (phosphatidylglycerol, n-C18:0) (periplasm) (EC 3.1.1.4), no gene assigned.
- 2 Phosphatidylglycerol dioctadecanoyl -> Glycerol + Stearoylcardiolipin (B. subtilis) in the cytosol. stearoyl-cardiolipin synthase, no gene assigned.
- UDP-glucose + 1,2-Diisoheptadecanoyl-sn-glycerol -> UDP + Monoglucosyl-1,2 diisoheptadecanoylglycerol in the cytosol. isoheptadecanoyl-UDP-glucosyltransferase (monoglucosyl), no gene assigned.
- UDP-glucose + Monoglucosyl-1,2 diisoheptadecanoylglycerol -> UDP + Diglucosyl-1,2 diisoheptadecanoylglycerol in the cytosol. isoheptadecanoyl-UDP-glucosyltransferase (diglucosyl), no gene assigned.
- 24 CDPglycerol + Diglucosyl-1,2 diisoheptadecanoylglycerol -> 24 CMP + 24 H+ + Isoheptadecanoyllipoteichoic acid (n=24), linked, unsubstituted in the cytosol. isoheptadecanoyl-lipoteichoic acid synthesis (n=24), linked, unsubstituted (EC 2.7.8.12), no gene assigned.
- 24 UDP-glucose + Isoheptadecanoyllipoteichoic acid (n=24), linked, unsubstituted <-> 24 UDP + Isoheptadecanoyllipoteichoic acid (n=24), linked, glucose substituted in the cytosol. isoheptadecanoyl-lipoteichoic acid synthesis (n=24), linked, glucose substituted (EC 2.4.1.52), encoded by 1739469_._3_._peg_._1998 or 1739469_._3_._peg_._1999 or 1739469_._3_._peg_._518 or 1739469_._3_._peg_._519.
- 24 ATP + 24 D-Alanine + Isoheptadecanoyllipoteichoic acid (n=24), linked, unsubstituted -> 24 PPi + 24 AMP + 48 H+ + Isoheptadecanoyllipoteichoic acid (n=24), linked, D-alanine substituted in the cytosol. isoheptadecanoyl-lipoteichoic acid synthesis (n=24), unlinked, D-alanine substituted, encoded by 1739469_._3_._peg_._1692.
- 24 UDP-N-acetylglucosamine + Isoheptadecanoyllipoteichoic acid (n=24), linked, unsubstituted -> 24 UDP + Isoheptadecanoyllipoteichoic acid (n=24), linked, N-acetyl-D-glucosamine in the cytosol. isoheptadecanoyl-lipoteichoic acid synthesis (n=24), linked, N-acetylglucosamine substituted (EC 2.7.8.-), no gene assigned.
- O2 + 2-Octaprenyl-6-methoxyphenol -> H2O + 2-Octaprenyl-6-methoxy-1,4-benzoquinone in the cytosol. 2-octaprenyl-6-methoxyphenol hydroxylase, no gene assigned.
- L-Serine + Homocysteine <-> H2O + Cystathionine in the cytosol. L-Serine hydro-lyase (adding homocysteine) (EC 4.2.1.22), encoded by 1739469_._3_._peg_._3 or 1739469_._3_._peg_._3.
- H2O + Cystathionine -> NH3 + Pyruvate + Homocysteine in the cytosol. Cystathionine L-homocysteine-lyase (deaminating) (EC 4.4.1.8), encoded by 1739469_._3_._peg_._2031.
- S-Adenosyl-L-methionine + Tetrahydropteroyltri-L-glutamate -> S-Adenosyl-homocysteine + H+ + 5-Methyltetrahydropteroyltri-L-glutamate in the cytosol. Methyltransferase (EC 2.1.1.-), encoded by 1739469_._3_._peg_._1166.
- S-Adenosyl-homocysteine + H+ + Menaquinone 7 -> S-Adenosyl-L-methionine + 2dmmq7 in the cytosol. S-adenosylmethione:2-demthylmenaquinone methyltransferase (menaquinone 7), no gene assigned.
- NADH + CO2 + PPi + H+ + 2dmmq7 -> NAD + 1-4-Dihydroxy-2-naphthoate + all-trans-Heptaprenyl diphosphate in the cytosol. 1,4-dihydroxy-2-naphthoate octaprenyltransferase, no gene assigned.
- ATP + H2CO3 + Holo-[carboxylase] <-> ADP + Phosphate + H+ + Carboxybiotin-carboxyl-carrier protein in the cytosol. biotin-carboxyl-carrier-protein:carbon-dioxide ligase (ADP-forming) (EC 6.3.4.14), encoded by 1739469_._3_._peg_._3141 and 1739469_._3_._peg_._3143.
- Acetyl-CoA + Carboxybiotin-carboxyl-carrier protein -> Malonyl-CoA + Holo-[carboxylase] in the cytosol. Acetyl-CoA:carbon-dioxide ligase (ADP-forming) (EC 6.4.1.2), encoded by 1739469_._3_._peg_._3144 and 1739469_._3_._peg_._3145.
- ADPglucose + glycogen(n-1) <-> ADP + Glycogen in the cytosol. glycogen synthase (ADPGlc) (EC 2.4.1.21), encoded by 1739469_._3_._peg_._2477.
- Phosphate + Glycogen <-> Glucose-1-phosphate + glycogen(n-1) in the cytosol. 1,4-alpha-glucan-branching enzyme, encoded by 1739469_._3_._peg_._2478.